lane122s000525_bin.1.p (franciscozorrilla/soil_auxo): Galactose metabolism
Organism: an organism or community that the file does not name
3 reactions and 2 genes.
The model file names no subsystems; reactions are grouped by the subsystem or pathway that their identifiers have in BiGG, VMH, KEGG or MetaCyc, so a group may be only a fragment of its pathway.

1. Galactose 1 phosphate uridylyltransferase (GALT), EC 2.7.7.10, 2.7.7.64
   Alpha-D-Galactose 1-phosphate + H+ + UTP <-> Diphosphate + UDPgalactose  (cytosol)
   Genes: NODE_1_length_1426817_cov_212_160511_66

2. Raffinose galactohydrolase (RAFGH), EC 3.2.1.22
   H2O + Raffinose -> D-Galactose + Sucrose  (cytosol)
   Genes: NODE_1_length_1426817_cov_212_160511_551

3. UT6PT
   D-Tagatose 6-phosphate + UTP -> H+ + D-Tagatose 1,6-biphosphate + UDP  (cytosol)

Genes: NODE_1_length_1426817_cov_212_160511_66, NODE_1_length_1426817_cov_212_160511_551